AGORA2 Streptococcus agalactiae CCUG 37740: Geraniol degradation
Organism: Streptococcus agalactiae CCUG 37740
3 reactions and 5 genes.

- H2O + NAD+ + trans-Citral <-> Geranic acid + 2 H+ + NADH in the cytosol. geranial:NAD+ oxidoreductase, encoded by SAG0063_RS117795 or WP_000542448.1.
- 3-Hydroxy-5-methylhex-4-enoyl-CoA + NAD+ <-> 5-Methyl-3-oxo-4-hexenoyl-CoA + H+ + NADH in the cytosol. 3-hydroxy-5-methylhex-4-enoyl-CoA:NAD+ oxidoreductase, encoded by SAG0063_RS113855.
- 3-Hydroxy-3-(4-methylpent-3-en-1-yl)glutaryl-CoA <-> 7-Methyl-3-oxo-6-octenoyl-CoA + Acetate in the cytosol. 3-hydroxy-3-(4-methylpent-3-en-1-yl)glutaryl-CoA acetate-lyase, encoded by WP_000654092.1 or SAG0063_RS120290.

Genes: SAG0063_RS117795, WP_000542448.1, SAG0063_RS113855, WP_000654092.1, SAG0063_RS120290